# Cardiolipin Biosynthesis CL(18:1(9Z)/20:4(5Z,8Z,11Z,14Z)/22:6(4Z,7Z,10Z,13Z,16Z,19Z)/18:1(11Z)) (SMP0094628, PW095649)

Organism: Rattus norvegicus
Category: Metabolic

## Description
Cardiolipin (CL) is an important component of the inner mitochondrial membrane where it constitutes about 20% of the total lipid composition. It is essential for the optimal function of numerous enzymes that are involved in mitochondrial energy metabolism (Wikipedia). Cardiolipin biosynthesis occurs mainly in the mitochondria, but there also exists an alternative synthesis route for CDP-diacylglycerol that takes place in the endoplasmic reticulum. This second route may supplement this pathway. All membrane-localized enzymes are coloured dark green in the image. First, dihydroxyacetone phosphate (or glycerone phosphate) from glycolysis is used by the cytosolic enzyme glycerol-3-phosphate dehydrogenase [NAD(+)] to synthesize sn-glycerol 3-phosphate. Second, the mitochondrial outer membrane enzyme glycerol-3-phosphate acyltransferase esterifies an acyl-group to the sn-1 position of sn-glycerol 3-phosphate to form 1-acyl-sn-glycerol 3-phosphate (lysophosphatidic acid or LPA). Third, the enzyme 1-acyl-sn-glycerol-3-phosphate acyltransferase converts LPA into phosphatidic acid (PA or 1,2-diacyl-sn-glycerol 3-phosphate) by esterifying an acyl-group to the sn-2 position of the glycerol backbone. PA is then transferred to the inner mitochondrial membrane to continue cardiolipin synthesis. Fourth, magnesium-dependent phosphatidate cytidylyltransferase catalyzes the conversion of PA into CDP-diacylglycerol. Fifth, CDP-diacylglycerol--glycerol-3-phosphate 3-phosphatidyltransferase synthesizes phosphatidylglycerophosphate (PGP). Sixth, phosphatidylglycerophosphatase and protein-tyrosine phosphatase dephosphorylates PGP to form phosphatidylglycerol (PG). Last, cardiolipin synthase catalyzes the synthesis of cardiolipin by transferring a phosphatidyl group from a second CDP-diacylglycerol to PG. It requires a divalent metal cation cofactor.

## Reactions
1. NADH + Dihydroxyacetone phosphate + Hydrogen Ion => NAD + Glycerol 3-phosphate; enzyme: Glycerol-3-phosphate dehydrogenase [NAD(+)], cytoplasmic (Gpd1l)
2. Oleoyl-CoA + Glycerol 3-phosphate => Coenzyme A + LPA(18:1(9Z)/0:0); enzyme: Glycerol-3-phosphate acyltransferase 2, mitochondrial (Gpat2)
3. LPA(18:1(9Z)/0:0) + Arachidonyl-CoA => Coenzyme A + PA(18:1(9Z)/20:4(5Z,8Z,11Z,14Z)); enzyme: 1-acylglycerol-3-phosphate O-acyltransferase 1
4. Transport: PA(18:1(9Z)/20:4(5Z,8Z,11Z,14Z)) [Mitochondrial Outer Membrane] => PA(18:1(9Z)/20:4(5Z,8Z,11Z,14Z)) [Mitochondrial Inner Membrane]
5. PA(18:1(9Z)/20:4(5Z,8Z,11Z,14Z)) + Cytidine triphosphate => CDP-DG(18:1(9Z)/20:4(5Z,8Z,11Z,14Z)) + Pyrophosphate; enzyme: Phosphatidate cytidylyltransferase (Cds2); EC 2.7.7.41
6. CDP-DG(18:1(9Z)/20:4(5Z,8Z,11Z,14Z)) + Glycerol 3-phosphate => Cytidine monophosphate + PGP(18:1(9Z)/20:4(5Z,8Z,11Z,14Z)); enzyme: CDP-diacylglycerol--glycerol-3-phosphate 3-phosphatidyltransferase (Pgs1); EC 2.7.8.5
7. Water + PGP(18:1(9Z)/20:4(5Z,8Z,11Z,14Z)) => Phosphate + PG(18:1(9Z)/20:4(5Z,8Z,11Z,14Z)); enzyme: Phosphatidylglycerophosphatase and protein-tyrosine phosphatase 1 (Ptpmt1)
8. CDP-DG(22:6(4Z,7Z,10Z,13Z,16Z,19Z)/18:1(11Z)) + PG(18:1(9Z)/20:4(5Z,8Z,11Z,14Z)) => Cytidine monophosphate + CL(18:1(9Z)/20:4(5Z,8Z,11Z,14Z)/22:6(4Z,7Z,10Z,13Z,16Z,19Z)/18:1(11Z)); enzyme: Cardiolipin synthase (CMP-forming) (Crls1)

## Linked pathways
Glycolysis via Dihydroxyacetone phosphate

## Proteins
Phosphatidate cytidylyltransferase (Cds2, G3V8W2); Phosphatidylglycerophosphatase and protein-tyrosine phosphatase 1 (Ptpmt1, G3V7B6); CDP-diacylglycerol--glycerol-3-phosphate 3-phosphatidyltransferase (Pgs1, D4A5W8); Cardiolipin synthase (CMP-forming) (Crls1, Q5U2V5); Glycerol-3-phosphate dehydrogenase [NAD(+)] (Gpd1l, D3ZAP9); Glycerol-3-phosphate acyltransferase 2, mitochondrial (Gpat2, D3ZI76); 1-acylglycerol-3-phosphate O-acyltransferase 1

## Metabolites
Arachidonyl-CoA; CDP-DG(18:1(9Z)/20:4(5Z,8Z,11Z,14Z)); CDP-DG(22:6(4Z,7Z,10Z,13Z,16Z,19Z)/18:1(11Z)); CL(18:1(9Z)/20:4(5Z,8Z,11Z,14Z)/22:6(4Z,7Z,10Z,13Z,16Z,19Z)/18:1(11Z)); Coenzyme A; Cytidine monophosphate; Cytidine triphosphate; Dihydroxyacetone phosphate; Glycerol 3-phosphate; Hydrogen Ion; LPA(18:1(9Z)/0:0); NAD; NADH; Oleoyl-CoA; PA(18:1(9Z)/20:4(5Z,8Z,11Z,14Z)); PG(18:1(9Z)/20:4(5Z,8Z,11Z,14Z)); PGP(18:1(9Z)/20:4(5Z,8Z,11Z,14Z)); Phosphate; Pyrophosphate; Water